One subsystem of filtered-Reactions.tbl (DriesClose/Validation-PaRMMoSaHN), a genome-scale metabolic model of an organism or community that the file does not name: 4 reactions and 5 genes.

1. Ethanol:NADP+ oxidoreductase, EC 1.1.1.2
   NADP + Ethanol ⇌ H+ + NADPH + Acetaldehyde  (cytosol)
   Genes: KDHFCO_12640

2. Glycerol:NADP+ oxidoreductase, EC 1.1.1.21, 1.1.1.139
   NADP + Glycerol ⇌ H+ + NADPH + D-Glyceraldehyde  (cytosol)
   Genes: KDHFCO_01455 or KDHFCO_01865 or KDHFCO_06540 or KDHFCO_10675 or KDHFCO_12640

3. indole-3-ethanol:NADP+ oxidoreductase, EC 1.1.1.2
   NADP + Tryptophol ⇌ H+ + NADPH + Indoleacetaldehyde  (cytosol)
   Genes: KDHFCO_12640

4. 6-Hydroxyhexanoate:NADP+ oxidoreductase, EC 1.1.1.2
   NADP + 6-Hydroxyhexanoate ⇌ H+ + NADPH + 6-Oxohexanoate  (cytosol)
   Genes: KDHFCO_12640

Genes: KDHFCO_12640, KDHFCO_01455, KDHFCO_01865, KDHFCO_06540, KDHFCO_10675

Subsystem: erythritol biosynthesis II